Transport, solvent extrusion in an organism or community that the file does not name
Subsystem of SRR9222082.asm1 (Gibbons-Lab/2021_microbiome_course_data), a genome-scale metabolic model of an organism or community that the file does not name. It holds 16 reactions and 5 genes.
The model file names no subsystems; reactions are grouped by the subsystem or pathway that their identifiers have in BiGG, VMH, KEGG or MetaCyc, so a group may be only a fragment of its pathway.

reaction | equation | compartment | EC | gene rule | PMID
APCt5: Ampicilin  transport out via proton antiport TtgABC system  cytoplasmexternal | Ampicillin [cytosol] + H+ [periplasm] -> Ampicillin [extracellular space] + H+ [cytosol] | several | - | (k141_12_43 and k141_12_44) or (k141_29_120 and k141_29_121) | -
APCt6: Ampicilin  transport out via proton antiport TtgABC system  periplasmexternal | Ampicillin [periplasm] + H+ [periplasm] -> Ampicillin [extracellular space] + H+ [cytosol] | several | - | (k141_12_43 and k141_12_44) or (k141_29_120 and k141_29_121) | -
CMt2ex: Chloramphenicol extrusion | Chloramphenicol [cytosol] + H+ [periplasm] -> Chloramphenicol [extracellular space] + H+ [cytosol] | several | - | (k141_12_43 and k141_12_44) or (k141_29_120 and k141_29_121) | -
CMtexabc: Chloramphenicol extrusion via ABC system | ATP [cytosol] + Chloramphenicol [cytosol] + H2O [cytosol] -> ADP [cytosol] + Chloramphenicol [extracellular space] + H+ [cytosol] + Phosphate [cytosol] | several | - | k141_33_51 | -
FALDep: Formaldehyde extrusion pump | Formaldehyde [cytosol] + H+ [periplasm] -> Formaldehyde [extracellular space] + H+ [cytosol] | several | - | k141_29_120 and k141_29_121 | -
IND3ACtpp: Indole 3 acetic acid export  periplasm | H+ [periplasm] + Indole 3 acetate [cytosol] -> H+ [cytosol] + Indole 3 acetate [periplasm] | several | - | - | -
INDOLEt5: Indole transport out via proton antiport  cytosolexternal | H+ [periplasm] + Indole [cytosol] -> H+ [cytosol] + Indole [extracellular space] | several | - | (k141_12_43 and k141_12_44) or (k141_29_120 and k141_29_121) | -
INDOLEt6: Indole transport out via proton antiport  periplasmexternal | H+ [periplasm] + Indole [periplasm] -> H+ [cytosol] + Indole [extracellular space] | several | - | (k141_12_43 and k141_12_44) or (k141_29_120 and k141_29_121) | -
MXYLt5: M xylene  transport out via proton antiport  cytosolexternal | H+ [periplasm] + M-Xylene [cytosol] -> H+ [cytosol] + M-Xylene [extracellular space] | several | - | (k141_12_43 and k141_12_44) or (k141_29_120 and k141_29_121) | -
MXYLt6: M xylene transport out via proton antiport  periplasmexternal | H+ [periplasm] + M-Xylene [periplasm] -> H+ [cytosol] + M-Xylene [extracellular space] | several | - | (k141_12_43 and k141_12_44) or (k141_29_120 and k141_29_121) | -
PEALtabc: Phenylethanol extrusiont via ABC system | ATP [cytosol] + H2O [cytosol] + Phenylethyl alcohol [cytosol] -> ADP [cytosol] + H+ [cytosol] + Phenylethyl alcohol [extracellular space] + Phosphate [cytosol] | several | - | k141_33_51 | -
PXYLt5: P xylene  transport out via proton antiport  cytosolexternal | H+ [periplasm] + P-methyltoluene [cytosol] -> H+ [cytosol] + P-methyltoluene [extracellular space] | several | - | (k141_12_43 and k141_12_44) or (k141_29_120 and k141_29_121) | -
PXYLt6: P xylene transport out via proton antiport  periplasmexternal | H+ [periplasm] + P-methyltoluene [periplasm] -> H+ [cytosol] + P-methyltoluene [extracellular space] | several | - | (k141_12_43 and k141_12_44) or (k141_29_120 and k141_29_121) | -
TOLt5: Toluene  transport out via proton antiport  cytosolexternal | H+ [periplasm] + Toluene [cytosol] -> H+ [cytosol] + Toluene [extracellular space] | several | - | (k141_12_43 and k141_12_44) or (k141_29_120 and k141_29_121) | -
TOLt6: Toluene transport out via proton antiport  periplasmexternal | H+ [periplasm] + Toluene [periplasm] -> H+ [cytosol] + Toluene [extracellular space] | several | - | (k141_12_43 and k141_12_44) or (k141_29_120 and k141_29_121) | -
TTRCYCt5: Tetracycline transport via TtgABC  system | H+ [periplasm] + Tetracycline [cytosol] -> H+ [cytosol] + Tetracycline [extracellular space] | several | - | (k141_12_43 and k141_12_44) or (k141_29_120 and k141_29_121) | -